S17_minglc_871_04-11-2021 (andreas-wagner-uzh/community-assembly-2022): Tyrosine metabolism
Organism: an organism or community that the file does not name
9 reactions.
The model file names no subsystems; reactions are grouped by the subsystem or pathway that their identifiers have in BiGG, VMH, KEGG or MetaCyc, so a group may be only a fragment of its pathway.

1. 4-Hydroxyphenyllactate:NADP+ oxidoreductase
   NADP + HPL ⇌ NADPH + H+ + p-hydroxyphenylpyruvate  (cytosol)

2. Tyramine:oxygen oxidoreductase(deaminating)(flavin-containing)
   H2O + O2 + tym → NH3 + H2O2 + 4-Hydroxyphenylacetaldehyde  (cytosol)

3. L-Tyrosine ammonia-lyase
   L-Tyrosine → NH3 + 4-Coumarate  (cytosol)

4. 4-hydroxyphenylacetate,NADPH:oxygen oxidoreductase (1-hydroxylating)
   NADPH + O2 + H+ + 4-Hydroxyphenylacetate → H2O + NADP + Homogentisate  (cytosol)

5. rxn01826
   O2 + Homogentisate → H2O + CO2 + Gentisate aldehyde  (cytosol)

6. 4-Fumarylacetoacetate fumarylhydrola
   H2O + Fumarylacetoacetate → fum + acac  (cytosol)

7. 3-Hydroxy-L-tyrosine carboxy-lyase
   L-Dopa → CO2 + dopa  (cytosol)

8. rxn02883
   H2O + 2-Oxohept-3-enedioate → 2,4-Dihydroxyhept-2-enedioate  (cytosol)

9. rxn02885
   2-Oxohept-3-enedioate ⇌ 2-Hydroxyhepta-2,4-dienedioate  (cytosol)